Biopterin metabolism in Homo sapiens
Subsystem of HOP92 (SysBioChalmers/EnzymeConstrained_humanModels), a genome-scale metabolic model of Homo sapiens. It holds 17 reactions and 7 genes.

- GTP + H2O -> 6-[(1S,2R)-1,2-dihydroxy-3-triphosphooxypropyl]-7,8-dihydropterin + formate + H+ in the cytosol. HMR_4160 (EC 3.5.4.16), encoded by GCH1. PMID 10727395.
- 6-[(1S,2R)-1,2-dihydroxy-3-triphosphooxypropyl]-7,8-dihydropterin -> 6-pyruvoyltetrahydropterin + triphosphate in the cytosol. HMR_4163 (EC 4.2.3.12), encoded by PTS. PMID 7493990.
- 6-pyruvoyltetrahydropterin + 2 H+ + 2 NADPH <-> 2 NADP+ + tetrahydrobiopterin in the cytosol. HMR_4165 (EC 1.1.1.153), encoded by SPR.
- dihydrobiopterin + H+ + NADPH <-> NADP+ + tetrahydrobiopterin in the cytosol. HMR_4523 (EC 1.5.1.34), encoded by QDPR. PMID 7317032.
- 6-pyruvoyltetrahydropterin + H+ + NADPH -> 6-lactoyl-5,6,7,8-tetrahydropterin + NADP+ in the cytosol. HMR_4166 (EC 1.1.1.153, 1.1.1.220), encoded by SPR. PMID 1883349, 2511841.
- 6-lactoyl-5,6,7,8-tetrahydropterin + H+ + NADPH -> NADP+ + tetrahydrobiopterin in the cytosol. HMR_4167 (EC 1.1.1.153), encoded by SPR. PMID 1883349.
- 6-[(1S,2R)-1,2-dihydroxy-3-triphosphooxypropyl]-7,8-dihydropterin + 3 H2O -> dihydroneopterin + 2 H+ + 3 Pi in the cytosol. 2-Amino-4-Hydroxy-6- (Erythro-1, 2, 3-Trihydroxypropyl) Dihydropteridine Triphosphate Phosphohydrolase (Alkaline Optimum) (EC 3.1.3.1), encoded by ALPP. PMID 1730777.
- GTP + H2O -> 6-[(1S,2R)-1,2-dihydroxy-3-triphosphooxypropyl]-7,8-dihydropterin + formate + H+ in the nucleus. HMR_4162 (EC 3.5.4.16), encoded by GCH1. PMID 10727395.
- 6-[(1S,2R)-1,2-dihydroxy-3-triphosphooxypropyl]-7,8-dihydropterin -> 6-pyruvoyltetrahydropterin + triphosphate in the nucleus. HMR_8738 (EC 4.2.3.12), encoded by PTS.
- 6-pyruvoyltetrahydropterin + 2 H+ + 2 NADPH -> 2 NADP+ + tetrahydrobiopterin in the nucleus. HMR_8739 (EC 1.1.1.153), encoded by SPR.
- 4alpha-hydroxytetrahydrobiopterin <-> H2O + O2-4a-cyclic-tetrahydrobiopterin in the cytosol. HMR_4539 (EC 4.2.1.96), encoded by PCBD2 or PCBD1. PMID 10727395, 8921004.
- O2-4a-cyclic-tetrahydrobiopterin <-> quinonoid dihydrobiopterin in the cytosol. HMR_4541 (EC 4.2.1.96), encoded by PCBD2 or PCBD1.
- 4alpha-hydroxytetrahydrobiopterin <-> H2O + quinonoid dihydrobiopterin in the cytosol. HMR_4543 (EC 4.2.1.96), encoded by PCBD2 or PCBD1. PMID 1988938, 1355046, 10727395.
- 4alpha-hydroxytetrahydrobiopterin <-> H2O + O2-4a-cyclic-tetrahydrobiopterin in the nucleus. HMR_4540 (EC 4.2.1.96), encoded by PCBD2 or PCBD1. PMID 10727395, 8921004.
- O2-4a-cyclic-tetrahydrobiopterin <-> quinonoid dihydrobiopterin in the nucleus. HMR_4542 (EC 4.2.1.96), encoded by PCBD2 or PCBD1. PMID 8921004.
- 4alpha-hydroxytetrahydrobiopterin <-> H2O + quinonoid dihydrobiopterin in the nucleus. HMR_4544 (EC 4.2.1.96), encoded by PCBD2 or PCBD1. PMID 1988938, 1355046, 10727395.
- 4alpha-hydroxytetrahydrobiopterin -> dihydrobiopterin + H2O in the cytosol. HMR_8538 (EC 4.2.1.96), encoded by PCBD2 or PCBD1.

Genes: GCH1, PTS, SPR, QDPR, PCBD2, PCBD1, ALPP